A KEGG organism pathway
Organism: Bacillus velezensis CAU B946 (Prokaryotes > Bacteria > Bacilli > Bacillus)
Projected from a reference pathway through KEGG orthologs, so not all of it need apply to this organism.

Reaction sequence 1
(1) alpha-D-Glucose => alpha-D-Glucose 6-phosphate. ATP + alpha-D-Glucose <=> ADP + alpha-D-Glucose 6-phosphate (R01786, EC 2.7.1.2). Catalysed by glucokinase: glcK (BACAU_2330).
(2) alpha-D-Glucose 6-phosphate <=> D-Fructose 6-phosphate (R13199, EC 5.3.1.9). Catalysed by glucose-6-phosphate isomerase: pgi (BACAU_2870).
(3) D-Fructose 6-phosphate => D-Fructose 1,6-bisphosphate. ATP + D-Fructose 6-phosphate <=> ADP + D-Fructose 1,6-bisphosphate (R00756, EC 2.7.1.11). Catalysed by 6-phosphofructokinase 1: pfkA (BACAU_2641).
(4) D-Fructose 1,6-bisphosphate <=> Glycerone phosphate + D-Glyceraldehyde 3-phosphate (R01068, EC 4.1.2.13). Catalysed by fructose-bisphosphate aldolase, class II: fbaA (BACAU_3462).
(5) Glycerone phosphate <=> D-Glyceraldehyde 3-phosphate. D-Glyceraldehyde 3-phosphate <=> Glycerone phosphate (R01015, EC 5.3.1.1). Catalysed by triosephosphate isomerase (TIM): tpiA (BACAU_3154).
(6) D-Glyceraldehyde 3-phosphate <=> 3-Phospho-D-glyceroyl phosphate. D-Glyceraldehyde 3-phosphate + Orthophosphate + NAD+ <=> 3-Phospho-D-glyceroyl phosphate + NADH + H+ (R01061, EC 1.2.1.12, 1.2.1.59). Catalysed by glyceraldehyde 3-phosphate dehydrogenase (phosphorylating): gapA (BACAU_3156); glyceraldehyde-3-phosphate dehydrogenase (NAD(P)+) (phosphorylating): gapB (BACAU_2623). Alternatively: D-Glyceraldehyde 3-phosphate + Orthophosphate + NADP+ <=> 3-Phospho-D-glyceroyl phosphate + NADPH + H+ (R01063, EC 1.2.1.59). Catalysed by glyceraldehyde-3-phosphate dehydrogenase (NAD(P)+) (phosphorylating): gapB.
(7) 3-Phospho-D-glyceroyl phosphate <=> 3-Phospho-D-glycerate. ATP + 3-Phospho-D-glycerate <=> ADP + 3-Phospho-D-glyceroyl phosphate (R01512, EC 2.7.2.3). Catalysed by phosphoglycerate kinase: pgk (BACAU_3155).
(8) 3-Phospho-D-glycerate <=> 2-Phospho-D-glycerate. 2-Phospho-D-glycerate <=> 3-Phospho-D-glycerate (R01518, EC 5.4.2.12). Catalysed by 2,3-bisphosphoglycerate-independent phosphoglycerate mutase: pgm2 (BACAU_3153).
(9) 2-Phospho-D-glycerate <=> Phosphoenolpyruvate. 2-Phospho-D-glycerate <=> Phosphoenolpyruvate + H2O (R00658, EC 4.2.1.11). Catalysed by enolase 1/2/3: eno (BACAU_3152).
(10) Phosphoenolpyruvate => Pyruvate. ATP + Pyruvate <=> ADP + Phosphoenolpyruvate (R00200, EC 2.7.1.40). Catalysed by pyruvate kinase: pyk (BACAU_2640).

Reaction sequence 2
(1) Oxaloacetate => Phosphoenolpyruvate. ATP + Oxaloacetate <=> ADP + Phosphoenolpyruvate + CO2 (R00341, EC 4.1.1.49). Catalysed by phosphoenolpyruvate carboxykinase (ATP): pckA (BACAU_2770).
(2) Phosphoenolpyruvate <=> 2-Phospho-D-glycerate. Reaction R00658 (eno), as in step 9 of reaction sequence 1.
(3) 2-Phospho-D-glycerate <=> 3-Phospho-D-glycerate. Reaction R01518 (pgm2), as in step 8 of reaction sequence 1.
(4) 3-Phospho-D-glycerate <=> 3-Phospho-D-glyceroyl phosphate. Reaction R01512 (pgk), as in step 7 of reaction sequence 1.
(5) 3-Phospho-D-glyceroyl phosphate <=> D-Glyceraldehyde 3-phosphate. Reaction R01061 (gapA, gapB), as in step 6 of reaction sequence 1. Alternatively: Reaction R01063 (gapB), as in step 6 of reaction sequence 1.
(6) D-Glyceraldehyde 3-phosphate <=> Glycerone phosphate. Reaction R01015 (tpiA), as in step 5 of reaction sequence 1.
(7) Glycerone phosphate + D-Glyceraldehyde 3-phosphate <=> D-Fructose 1,6-bisphosphate. Reaction R01068 (fbaA), as in step 4 of reaction sequence 1.
(8) D-Fructose 1,6-bisphosphate => D-Fructose 6-phosphate. D-Fructose 1,6-bisphosphate + H2O <=> D-Fructose 6-phosphate + Orthophosphate (R00762, EC 3.1.3.11). Catalysed by fructose-1,6-bisphosphatase II: glpX (BACAU_3459); fructose-1,6-bisphosphatase III: fbp (BACAU_3714).

Reaction sequence 3
(1) Pyruvate + Thiamin diphosphate => 2-(alpha-Hydroxyethyl)thiamine diphosphate. Pyruvate + Thiamin diphosphate <=> 2-(alpha-Hydroxyethyl)thiamine diphosphate + CO2 (R00014, EC 1.2.4.1). Catalysed by pyruvate dehydrogenase E1 component subunit alpha: pdhA (BACAU_1416); pyruvate dehydrogenase E1 component subunit beta: pdhB (BACAU_1417).
(2) 2-(alpha-Hydroxyethyl)thiamine diphosphate + Enzyme N6-(lipoyl)lysine <=> [Dihydrolipoyllysine-residue acetyltransferase] S-acetyldihydrolipoyllysine + Thiamin diphosphate (R03270, EC 1.2.4.1). Catalysed by pyruvate dehydrogenase E1 component subunit alpha: pdhA; pyruvate dehydrogenase E1 component subunit beta: pdhB.
(3) [Dihydrolipoyllysine-residue acetyltransferase] S-acetyldihydrolipoyllysine <=> Acetyl-CoA + Enzyme N6-(dihydrolipoyl)lysine. Acetyl-CoA + Enzyme N6-(dihydrolipoyl)lysine <=> CoA + [Dihydrolipoyllysine-residue acetyltransferase] S-acetyldihydrolipoyllysine (R02569, EC 2.3.1.12). Catalysed by pyruvate dehydrogenase E2 component (dihydrolipoyllysine-residue acetyltransferase): acoC (BACAU_0808), pdhC (BACAU_1418).
Alternative to steps 1-3: Pyruvate => Acetyl-CoA. Pyruvate + CoA + NAD+ <=> Acetyl-CoA + CO2 + NADH + H+ (R00209, EC 1.2.1.104). Catalysed by pyruvate dehydrogenase E1 component subunit alpha: pdhA; pyruvate dehydrogenase E1 component subunit beta: pdhB; dihydrolipoyl dehydrogenase: acoL (BACAU_0809), pdhD (BACAU_1419), dld (BACAU_2247); pyruvate dehydrogenase E2 component (dihydrolipoyllysine-residue acetyltransferase): acoC, pdhC.
(4) Enzyme N6-(dihydrolipoyl)lysine <=> Enzyme N6-(lipoyl)lysine. Enzyme N6-(dihydrolipoyl)lysine + NAD+ <=> Enzyme N6-(lipoyl)lysine + NADH + H+ (R07618, EC 1.8.1.4). Catalysed by dihydrolipoyl dehydrogenase: acoL, pdhD, dld.

Further reactions
alpha-D-Glucose <=> beta-D-Glucose (R01602, EC 5.1.3.3). Catalysed by aldose 1-epimerase: yoxA (BACAU_1806).
beta-D-Glucose => beta-D-Glucose 6-phosphate. ATP + beta-D-Glucose <=> ADP + beta-D-Glucose 6-phosphate (R01600, EC 2.7.1.2). Catalysed by glucokinase: glcK.
alpha-D-Glucose 6-phosphate <=> beta-D-Glucose 6-phosphate (R02739, EC 5.3.1.9). Catalysed by glucose-6-phosphate isomerase: pgi.
alpha-D-Glucose 6-phosphate <=> beta-D-Fructose 6-phosphate (R02740, EC 5.3.1.9). Catalysed by glucose-6-phosphate isomerase: pgi.
Acetate => Acetyl-CoA. ATP + Acetate + CoA <=> AMP + Diphosphate + Acetyl-CoA (R00235, EC 6.2.1.1). Catalysed by acetyl-CoA synthetase: acsA1 (BACAU_2667), acsA3 (BACAU_2696).
Acetaldehyde <=> Acetate. Acetaldehyde + NAD+ + H2O <=> Acetate + NADH + H+ (R00710, EC 1.2.1.3). Catalysed by aldehyde dehydrogenase (NAD+): dhaS (BACAU_1906), ywdH (BACAU_2678), aldX2 (BACAU_3704).
(S)-Lactate <=> Pyruvate. (S)-Lactate + NAD+ <=> Pyruvate + NADH + H+ (R00703, EC 1.1.1.27). Catalysed by L-lactate dehydrogenase: ldh (BACAU_0272).
Ethanol <=> Acetaldehyde. Ethanol + NADP+ <=> Acetaldehyde + NADPH + H+ (R00746, EC 1.1.1.2). Catalysed by alcohol dehydrogenase (NADP+): adhA (BACAU_0495).
Ethanol <=> Acetaldehyde. Ethanol + NAD+ <=> Acetaldehyde + NADH + H+ (R00754, EC 1.1.1.1). Catalysed by S-(hydroxymethyl)glutathione dehydrogenase / alcohol dehydrogenase: adhB1 (BACAU_0296), adhB3 (BACAU_0505); alcohol dehydrogenase, propanol-preferring: adh1 (BACAU_1710).
D-Glucose 1-phosphate <=> alpha-D-Glucose 6-phosphate (R00959, EC 5.4.2.2). Catalysed by phosphoglucomutase: manB (BACAU_0917).
D-Glucose => alpha-D-Glucose 6-phosphate. Protein N(pi)-phospho-L-histidine + D-Glucose <=> Protein histidine + alpha-D-Glucose 6-phosphate (R02738, EC 2.7.1.199). Catalysed by sugar PTS system EIIA component: ypqE (BACAU_2046); glucose PTS system EIICBA or EIICB component: ptsG (BACAU_1340).
Salicin => Salicin 6-phosphate. Protein N(pi)-phospho-L-histidine + Salicin <=> Protein histidine + Salicin 6-phosphate (R04394, EC 2.7.1.-). Catalysed by sugar PTS system EIIA component: ypqE.
Salicin 6-phosphate => beta-D-Glucose 6-phosphate. Salicin 6-phosphate + H2O <=> Salicyl alcohol + beta-D-Glucose 6-phosphate (R05134, EC 3.2.1.86). Catalysed by 6-phospho-beta-glucosidase: licH (BACAU_3597); 6-phospho-beta-glucosidase: bglA (BACAU_1937), ydhP (BACAU_3612).
Arbutin => Arbutin 6-phosphate. Protein N(pi)-phospho-L-histidine + Arbutin <=> Protein histidine + Arbutin 6-phosphate (R05132, EC 2.7.1.-). Catalysed by sugar PTS system EIIA component: ypqE.
Arbutin 6-phosphate => beta-D-Glucose 6-phosphate. Arbutin 6-phosphate + H2O <=> Hydroquinone + beta-D-Glucose 6-phosphate (R05133, EC 3.2.1.86). Catalysed by 6-phospho-beta-glucosidase: licH; 6-phospho-beta-glucosidase: bglA, ydhP.

Compounds on the reference map, across all species
Pyruvate; Acetyl-CoA; D-Glucose; Acetate; Oxaloacetate; Thiamin diphosphate; Phosphoenolpyruvate; Acetaldehyde; D-Fructose 6-phosphate; D-Glucose 1-phosphate; Glycerone phosphate; D-Glyceraldehyde 3-phosphate; (S)-Lactate; 3-Phospho-D-glycerate; beta-D-Glucose; 3-Phospho-D-glyceroyl phosphate; alpha-D-Glucose; D-Fructose 1,6-bisphosphate; Ethanol; 2-Phospho-D-glycerate; alpha-D-Glucose 6-phosphate; 2,3-Bisphospho-D-glycerate; beta-D-Glucose 6-phosphate; Salicin; 2-(alpha-Hydroxyethyl)thiamine diphosphate; Arbutin; Arbutin 6-phosphate; Salicin 6-phosphate; Enzyme N6-(lipoyl)lysine; Enzyme N6-(dihydrolipoyl)lysine; [Dihydrolipoyllysine-residue acetyltransferase] S-acetyldihydrolipoyllysine

This pathway is Glycolysis / Gluconeogenesis - Bacillus velezensis CAU B946.
KEGG pathway baq00010
Class: Metabolism > Carbohydrate metabolism

Glycolysis is the process of converting glucose into pyruvate and generating small amounts of ATP (energy) and NADH (reducing power). It is a central pathway that produces important precursor metabolites: six-carbon compounds of glucose-6P and fructose-6P and three-carbon compounds of glycerone-P, glyceraldehyde-3P, glycerate-3P, phosphoenolpyruvate, and pyruvate. Acetyl-CoA, another important precursor metabolite, is produced by oxidative decarboxylation of pyruvate. When the enzyme genes of this pathway are examined in completely sequenced genomes, the reaction steps of three-carbon compounds from glycerone-P to pyruvate form a conserved core module, which is found in almost all organisms and which sometimes contains operon structures in bacterial genomes. Gluconeogenesis is a synthesis pathway of glucose from noncarbohydrate precursors. It is essentially a reversal of glycolysis with minor variations of alternative paths.

Modules complete in this genome
Glycolysis, core module involving three-carbon compounds (M00002)
Gluconeogenesis, oxaloacetate => fructose-6P (M00003)
Glycolysis (Embden-Meyerhof pathway), glucose => pyruvate (M00001)
Pyruvate oxidation, pyruvate => acetyl-CoA (M00307)

Related pathways
Citrate cycle (TCA cycle); Pentose phosphate pathway; Starch and sucrose metabolism; Pyruvate metabolism; Propanoate metabolism; Carbon fixation in photosynthetic organisms
